A KEGG organism pathway
Organism: Candidatus Portiera aleyrodidarum BT-QVLC (Prokaryotes > Bacteria > other Gammaproteobacteria > Portiera)
Genes are placed on KEGG's reference pathway by orthology. The organism may not use every step.

[Reactions]
- L-Selenocysteine => L-Alanine + Hydrogen selenide. L-Selenocysteine + Reduced acceptor <=> Hydrogen selenide + L-Alanine + Acceptor (R03599, EC 4.4.1.16). Catalysed by cysteine desulfurase / selenocysteine lyase: C548_050.
- Selenohomocysteine => L-Selenomethionine. Selenohomocysteine + 5-Methyltetrahydropteroyltri-L-glutamate <=> L-Selenomethionine + Tetrahydropteroyltri-L-glutamate (R09365, EC 2.1.1.14). Catalysed by 5-methyltetrahydropteroyltriglutamate--homocysteine methyltransferase: C548_162.

This pathway is Selenocompound metabolism - Candidatus Portiera aleyrodidarum BT-QVLC.
KEGG pathway plo00450
Class: Metabolism > Metabolism of other amino acids
